Path2Models BMID000000140641: Tropane, piperidine and pyridine alkaloid biosynthesis
Organism: Acinetobacter baumannii MDR-ZJ06
4 reactions and 4 genes.
The model assigns no subsystems; reactions are grouped by the KEGG pathway of their KEGG reaction, so a group may be only a fragment of its pathway. Arrows are two-way because the pipeline did not curate directions.

reaction | equation | compartment | EC | gene rule | PMID
L-Phenylalanine:2-oxoglutarate aminotransferase | 2-oxoglutarate + L-phenylalanine <=> keto-phenylpyruvate + L-glutamate | intracellular | 2.6.1.1, 2.6.1.24, 2.6.1.42, 2.6.1.5, 2.6.1.57, 2.6.1.58, 2.6.1.60, 2.6.1.7, 2.6.1.9 | ABZJ_00103 or ABZJ_00667 or ABZJ_02969 | -
L-phenylalanine:pyruvate aminotransferase | pyruvate + L-phenylalanine <=> keto-phenylpyruvate + L-alanine zwitterion | intracellular | 2.6.1.58 | ABZJ_00103 or ABZJ_00667 or ABZJ_02969 | -
primary-amine oxidase | H(+) + NH4(+) + 1-methylpyrrolinium + hydrogen peroxide <=> H(+) + N-methylputrescinium(2+) + dioxygen | intracellular | 1.4.3.21, 1.4.3.6 | ABZJ_02147 | -
primary-amine oxidase | H(+) + H2O + dioxygen + cadaverine <=> H(+) + NH4(+) + hydrogen peroxide + 5-aminopentanal | intracellular | 1.4.3.21 | ABZJ_02147 | -